biotin biosynthesis I in Eubacterium sp. CAG:202
Subsystem of 1262884.0 (lanl/friendlyNets), a genome-scale metabolic model of Eubacterium sp. CAG:202. It holds 5 reactions and 5 genes.
The model file names no subsystems; reactions are grouped by the subsystem or pathway that their identifiers have in BiGG, VMH, KEGG or MetaCyc, so a group may be only a fragment of its pathway.

- Malonyl-acp-methyl-ester + Malonyl-acyl-carrierprotein- <-> CO2 + ACP + 3-Ketoglutaryl-ACP-methyl-ester in the cytosol. 3-oxo-glutaryl-[acp] methyl ester synthase, encoded by CDC02994.1 or CDC02589.1.
- 3-Ketoglutaryl-ACP-methyl-ester + NADPH + H+ <-> 3-Hydroxyglutaryl-ACP-methyl-ester + NADP in the cytosol. 3-oxo-glutaryl-[acp] methyl ester reductase (EC 1.1.1.100), encoded by CDC02590.1.
- 3-Hydroxyglutaryl-ACP-methyl-ester -> Enoylglutaryl-ACP-methyl-esters + H2O in the cytosol. RXN-11477 (EC 4.2.1.59), encoded by CDC02884.1.
- 3-Ketopimeloyl-ACP-methyl-esters + NADPH + H+ <-> NADP + 3-hydroxypimeloyl-ACP-methyl-esters in the cytosol. 3-oxo-pimeloyl-[acp] methyl ester reductase (EC 1.1.1.100), encoded by CDC02194.1 or CDC02590.1.
- 3-hydroxypimeloyl-ACP-methyl-esters -> Enoylpimeloyl-ACP-methyl-esters + H2O in the cytosol. RXN-11481 (EC 4.2.1.59), encoded by CDC02884.1.